One subsystem of 645462.3.PATRIC.KEGGprot.bhi (csbl/cdifficile_diet_interactions), a genome-scale metabolic model of an organism or community that the file does not name: 7 reactions and 16 genes.
The model file names no subsystems; reactions are grouped by the subsystem or pathway that their identifiers have in BiGG, VMH, KEGG or MetaCyc, so a group may be only a fragment of its pathway.
The model names genes by KEGG entries, such as cdf:CD630_23410. These are probably homologs, not this organism's own genes.

1. Vinylacetyl-CoA delta3-delta2-isomerase, EC 5.3.3.3
   3-Butenoyl-CoA ⇌ Crotonyl-CoA  (cytosol)
   Genes: cdf:CD630_23410

2. Butanoyl-Coa:Phosphate Butanoyltransferase, EC 2.3.1.19
   Phosphate + Butyryl-CoA ⇌ Butanoylphosphate + CoA  (cytosol)
   Genes: cni:Calni_0776 or cdf:CD630_01120 or cdf:CD630_07150 or ddf:DEFDS_1240 or cdf:CD630_24250

3. Atp:Butanoate 1-Phosphotransferase, EC 2.7.2.7
   ATP + Butyrate ⇌ ADP + Butanoylphosphate  (cytosol)
   Genes: cdf:CD630_23790 or cdf:CD630_24260 or cdf:CD630_01130

4. Succinate-Semialdehyde:Nadp+ Oxidoreductase (Coa-Acylating), EC 1.2.1.76
   NADPH + H+ + Succinyl-CoA ⇌ NADP + CoA + 4-Oxobutanoate  (cytosol)
   Genes: cdf:CD630_23420

5. 4-Hydroxybutanoate:NAD+ oxidoreductase, EC 1.1.1.61, 1.2.1.16
   4-Oxobutanoate + NADH + H+ ⇌ NAD + 4-Hydroxybutanoate  (cytosol)
   Genes: cdc:CD196_2181

6. RXN-8889, EC 2.8.3.-
   4-Hydroxybutanoate + Acetyl-CoA ⇌ 4-Hydroxybutyryl-CoA + Acetate  (cytosol)
   Genes: cdf:CD630_23390 or ctyk:CTK_C07660 or med:MELS_0437

7. Butanoyl-CoA:acetate CoA-transferase, EC 2.8.3.8
   Acetate + Butyryl-CoA ⇌ Butyrate + Acetyl-CoA  (cytosol)
   Genes: cdc:CD196_2519 or cdc:CD196_2518

Subsystem: Butanoate metabolism